A KEGG organism pathway
Organism: Halorhabdus sp. SVX81 (Prokaryotes > Archaea > Methanobacteriota > Halorhabdus)
The steps and any description are KEGG's general ones. This genome's genes are matched to them by orthology.

[Reaction sequence 1]
Step 1: 3-Methyl-2-oxobutanoic acid => 2-Dehydropantoate. 5,10-Methylenetetrahydrofolate + 3-Methyl-2-oxobutanoic acid + H2O <=> Tetrahydrofolate + 2-Dehydropantoate (R01226, EC 2.1.2.11). Catalysed by 3-methyl-2-oxobutanoate hydroxymethyltransferase: panB (SVXHr_1518).
Step 2: 2-Dehydropantoate <=> (R)-Pantoate. (R)-Pantoate + NADP+ <=> 2-Dehydropantoate + NADPH + H+ (R02472, EC 1.1.1.169). Catalysed by 2-dehydropantoate 2-reductase: panE (SVXHr_0723).
Step 3: (R)-Pantoate => (R)-4-Phosphopantoate. ATP + (R)-Pantoate <=> ADP + (R)-4-Phosphopantoate (R09378, EC 2.7.1.169). Catalysed by pantoate kinase: pok (SVXHr_1854).
Step 4: (R)-4-Phosphopantoate => D-4'-Phosphopantothenate. ATP + (R)-4-Phosphopantoate + beta-Alanine <=> AMP + Diphosphate + D-4'-Phosphopantothenate (R09379, EC 6.3.2.36). Catalysed by 4-phosphopantoate---beta-alanine ligase: pps (SVXHr_1855).
Step 5: D-4'-Phosphopantothenate => (R)-4'-Phosphopantothenoyl-L-cysteine. CTP + D-4'-Phosphopantothenate + L-Cysteine <=> CMP + Diphosphate + (R)-4'-Phosphopantothenoyl-L-cysteine (R04231, EC 6.3.2.5). Catalysed by phosphopantothenoylcysteine decarboxylase / phosphopantothenate---cysteine ligase: dfp (SVXHr_1030).
Step 6: (R)-4'-Phosphopantothenoyl-L-cysteine => Pantetheine 4'-phosphate. (R)-4'-Phosphopantothenoyl-L-cysteine <=> Pantetheine 4'-phosphate + CO2 (R03269, EC 4.1.1.36). Catalysed by phosphopantothenoylcysteine decarboxylase / phosphopantothenate---cysteine ligase: dfp.
Step 7: Pantetheine 4'-phosphate <=> Dephospho-CoA. ATP + Pantetheine 4'-phosphate <=> Diphosphate + Dephospho-CoA (R03035, EC 2.7.7.3). Catalysed by pantetheine-phosphate adenylyltransferase: cab4 (SVXHr_1172).
Step 8: Dephospho-CoA => CoA. GTP + Dephospho-CoA <=> GDP + CoA (R12608, EC 2.7.1.237). Catalysed by GTP-dependent dephospho-CoA kinase: SVXHr_2373.

[Reaction sequence 2 (genes listed for only part of it)]
Step 1: L-Valine <=> 3-Methyl-2-oxobutanoic acid. L-Valine + 2-Oxoglutarate <=> 3-Methyl-2-oxobutanoic acid + L-Glutamate (R01214, EC 2.6.1.42). Catalysed by branched-chain amino acid aminotransferase: ilvE (SVXHr_1647), ilvE2 (SVXHr_2078), ilvE3 (SVXHr_2627).
Step 2: 3-Methyl-2-oxobutanoic acid => 2-Dehydropantoate. Reaction R01226 (panB), as in step 1 of reaction sequence 1.
Step 3: 2-Dehydropantoate <=> (R)-Pantoate. Reaction R02472 (panE), as in step 2 of reaction sequence 1.
Step 4: New starting compound: L-Aspartate => beta-Alanine. L-Aspartate <=> beta-Alanine + CO2 (R00489, EC 4.1.1.11). Catalysed by tyrosine decarboxylase / aspartate 1-decarboxylase: mfnA (SVXHr_1834).
Step 5: (R)-Pantoate + beta-Alanine => Pantothenate. Reaction R02473. No gene is listed for this step.

[Further reactions]
* Pyruvate => (S)-2-Acetolactate. (S)-2-Acetolactate + CO2 <=> 2 Pyruvate (R00226, EC 2.2.1.6). Catalysed by acetolactate synthase I/II/III large subunit: ilvB (SVXHr_1955); acetolactate synthase I/III small subunit: ilvH (SVXHr_1954).
* (S)-2-Acetolactate => (R)-2,3-Dihydroxy-3-methylbutanoate. (R)-2,3-Dihydroxy-3-methylbutanoate + NADP+ <=> (S)-2-Acetolactate + NADPH + H+ (R04439, EC 1.1.1.86). Catalysed by ketol-acid reductoisomerase: ilvC (SVXHr_1953).
* (R)-2,3-Dihydroxy-3-methylbutanoate => 3-Methyl-2-oxobutanoic acid. (R)-2,3-Dihydroxy-3-methylbutanoate <=> 3-Methyl-2-oxobutanoic acid + H2O (R04441, EC 4.2.1.9). Catalysed by dihydroxy-acid dehydratase: ilvD (SVXHr_0852), ilvD2 (SVXHr_2208).

The pathway described above: Pantothenate and CoA biosynthesis - Halorhabdus sp. SVX81
KEGG pathway hasv00770
Class: Metabolism > Metabolism of cofactors and vitamins

[Modules complete in this genome]
* Valine/isoleucine biosynthesis, pyruvate => valine / 2-oxobutanoate => isoleucine (M00019)
* Coenzyme A biosynthesis, archaea, 2-oxoisovalerate => 4-phosphopantoate => CoA (M00914)
